One subsystem of 1262824.0 (lanl/friendlyNets), a genome-scale metabolic model of Clostridium sp. CAG:58: 8 reactions and 12 genes.
The model file names no subsystems; reactions are grouped by the subsystem or pathway that their identifiers have in BiGG, VMH, KEGG or MetaCyc, so a group may be only a fragment of its pathway.

reaction | equation | compartment | EC | gene rule | PMID
UDPglucose 4-epimerase | UDP-glucose ⇌ UDP-galactose | cytosol | 5.1.3.2 | CDC49386.1 or CDC48811.1 | -
UDP-D-galactopyranose furanomutase | UDP-galactose ⇌ UDP-D-galacto-1,4-furanose | cytosol | 5.4.99.9 | CDC49841.1 | -
UDPglucose:alpha-D-galactose-1-phosphate uridylyltransferase | UDP-glucose + D-Galactose 1-phosphate ⇌ UDP-galactose + Glucose-1-phosphate | cytosol | 2.7.7.12 | CDC45084.1 | -
Galactitol-1-phosphate:NAD oxidoreductase | NAD + Galactitol 1-phosphate ⇌ NADH + H+ + D-Tagatose 6-phosphate | cytosol | 1.1.1.-, 1.1.1.251 | CDC50098.1 or CDC50099.1 | -
ATP:D-tagatose-6-phosphate 1-phosphotransferase | D-Tagatose 6-phosphate + ATP → D-Tagatose 1,6-biphosphate + ADP + H+ | cytosol | 2.7.1.11, 2.7.1.144, 2.7.1.56 | CDC49723.1 or CDC46580.1 or CDC49749.1 or CDC49884.1 | -
N-Acetyl-D-galactosamine 6-phosphate amidohydrolase | N-Acetyl-D-galactosamine 6-phosphate + H2O ⇌ D-Galactosamine 6-phosphate + Acetate | cytosol | 3.5.1.25 | CDC49184.1 | -
ATP:D-galactose 1-phosphotransferase | ATP + Galactose → ADP + H+ + D-Galactose 1-phosphate | cytosol | 2.7.1.6 | CDC48023.1 | -
UTP:alpha-D-galactose-1-phosphate uridylyltransferase | D-Galactose 1-phosphate + UTP → PPi + UDP-galactose | cytosol | 2.7.7.10 | CDC45084.1 | -

Genes: CDC49723.1, CDC46580.1, CDC49749.1, CDC49884.1, CDC49386.1, CDC48811.1, CDC49841.1, CDC50098.1, CDC50099.1, CDC45084.1, CDC49184.1, CDC48023.1

Subsystem: Galactose metabolism